Path2Models BMID000000142595: Synthesis and degradation of ketone bodies
Organism: Streptococcus dysgalactiae subsp. equisimilis (strain ATCC 12394 / D166B)
3 reactions and 3 genes.
The model assigns no subsystems; reactions are grouped by the KEGG pathway of their KEGG reaction, so a group may be only a fragment of its pathway. Arrows are two-way because the pipeline did not curate directions.

1. acetyl-CoA:acetoacetyl-CoA C-acetyltransferase (thioester-hydrolysing, carboxymethyl-forming) (MNXR2982_i), EC 2.3.3.10, 4.1.3.5
   H(+) + CoA + (3S)-3-hydroxy-3-methylglutaryl-CoA(5-) <=> acetoacetyl-CoA(4-) + H2O + acetyl-CoA(4-)  (intracellular)
   Genes: SDE12394_04515

2. Acetyl-CoA:acetyl-CoA C-acetyltransferase (MNXR341_i), EC 2.3.1.16, 2.3.1.9
   CoA + acetoacetyl-CoA(4-) <=> 2 acetyl-CoA(4-)  (intracellular)
   Genes: SDE12394_08505

3. (R)-3-Hydroxybutanoate:NAD+ oxidoreductase (MNXR943_i), EC 1.1.1.30
   (R)-3-hydroxybutanoate + NAD(+) <=> H(+) + NADH(2-) + acetoacetate  (intracellular)
   Genes: SDE12394_08520

Genes: SDE12394_08505, SDE12394_04515, SDE12394_08520